One subsystem of AGORA2 Escherichia coli P0299438 7, a genome-scale metabolic model of Escherichia coli P0299438 7, version 2.01: 190 reactions and 28 genes (part 2 of 2).

99. anteisoheptadecanoyl-Phosphatidylglycerophosphate phosphohydrolase, EC 3.1.3.27
   Water + Phosphatidylglycerophosphate (14-methyl-hexadecanoyl, anteiso-C17) -> Phosphatidylglycerol (14-methyl-hexadecanoyl, anteiso-C17) + hydrogenphosphate  (cytosol)
   Genes: ECP02994387_RS20850 or ECP02994387_RS16675
   MetaNetX MNXR28723

100. anteisoheptadecanoyl-CDPdiacylglycerol-serine O-phosphatidyltransferase, EC 2.7.8.8
   CDP-1,2-dianteisoheptadecanoylglycerol (14-methyl-hexadecanoyl, anteiso-C17) + L-serine -> CMP + proton + Phosphatidylserine (14-methyl-hexadecanoyl, anteiso-C17)  (cytosol)
   Genes: ECP02994387_RS09525
   MetaNetX MNXR28684

101. anteisoheptadecanoyl-phosphatidylserine decarboxylase, EC 4.1.1.65
   proton + Phosphatidylserine (14-methyl-hexadecanoyl, anteiso-C17) -> Carbon dioxide + Phosphatidylethanolamine (14-methyl-hexadecanoyl, anteiso-C17)  (cytosol)
   Genes: ECP02994387_RS01045
   MetaNetX MNXR28690

102. isotetradecanoyl-glycerol-3-phosphate O-acyltransferase, EC 2.3.1.15
   Glycerol 3-phosphate + proton + fa1coa,Iso-C14:0 CoA Isotetradecanoyl-CoA -> 1-isotetradecanoyl-sn-glycerol 3-phosphate (12-methyl-tridecanoyl, iso-C14) + Coenzyme A  (cytosol)
   Genes: ECP02994387_RS01640 or (ECP02994387_RS17700 and ECP02994387_RS06710)
   MetaNetX MNXR28664

103. isotetradecanoyl-1-acylglycerol-3-phosphate O-acyltransferase, EC 2.3.1.51
   1-isotetradecanoyl-sn-glycerol 3-phosphate (12-methyl-tridecanoyl, iso-C14) + fa1coa,Iso-C14:0 CoA Isotetradecanoyl-CoA -> Coenzyme A + proton + 1,2-diisotetradecanoyl-sn-glycerol 3-phosphate (12-methyl-tridecanoyl, iso-C14)  (cytosol)
   Genes: ECP02994387_RS06885
   MetaNetX MNXR28673

104. isotetradecanoyl-phosphatidate cytidylyltransferase, EC 2.7.7.41
   CTP + proton + 1,2-diisotetradecanoyl-sn-glycerol 3-phosphate (12-methyl-tridecanoyl, iso-C14) -> CDP-1,2-diisotetradecanoylglycerol (12-methyl-tridecanoyl, iso-C14) + Diphosphate  (cytosol)
   Genes: ECP02994387_RS0123810 or ECP02994387_RS16195
   MetaNetX MNXR80503

105. isotetradecanoyl-CDPdiacylglycerolsn-glycerol-3-phosphate 3-phosphatidyltransferase, EC 2.7.8.5
   CDP-1,2-diisotetradecanoylglycerol (12-methyl-tridecanoyl, iso-C14) + Glycerol 3-phosphate -> CMP + proton + Phosphatidylglycerophosphate (12-methyltridecanoyl, iso-C14)  (cytosol)
   Genes: ECP02994387_RS16200 or ECP02994387_RS13310
   MetaNetX MNXR28718

106. isotetradecanoyl-Phosphatidylglycerophosphate phosphohydrolase, EC 3.1.3.27
   Water + Phosphatidylglycerophosphate (12-methyltridecanoyl, iso-C14) -> Phosphatidylglycerol (12-methyltridecanoyl, iso-C14) + hydrogenphosphate  (cytosol)
   Genes: ECP02994387_RS20850 or ECP02994387_RS16675
   MetaNetX MNXR28724

107. isotetradecanoyl-CDPdiacylglycerol-serine O-phosphatidyltransferase, EC 2.7.8.8
   CDP-1,2-diisotetradecanoylglycerol (12-methyl-tridecanoyl, iso-C14) + L-serine -> CMP + proton + Phosphatidylserine (12-methyl-tridecanoyl, iso-C14)  (cytosol)
   Genes: ECP02994387_RS09525
   MetaNetX MNXR28685

108. isotetradecanoyl-phosphatidylserine decarboxylase, EC 4.1.1.65
   proton + Phosphatidylserine (12-methyl-tridecanoyl, iso-C14) -> Carbon dioxide + Phosphatidylethanolamine (12-methyl-tridecanoyl, iso-C14)  (cytosol)
   Genes: ECP02994387_RS01045
   MetaNetX MNXR28691

109. isopentadecanoyl-glycerol-3-phosphate O-acyltransferase, EC 2.3.1.15
   Glycerol 3-phosphate + proton + fa3coa,Iso-C15:0 CoA Isopentadecanoyl-CoA -> 1-isopentadecanoyl-sn-glycerol 3-phosphate (13-methyl-tetradecanoyl, iso-C15) + Coenzyme A  (cytosol)
   Genes: ECP02994387_RS01640 or (ECP02994387_RS06710 and ECP02994387_RS17700)
   MetaNetX MNXR28665

110. isopentadecanoyl-1-acylglycerol-3-phosphate O-acyltransferase, EC 2.3.1.51
   1-isopentadecanoyl-sn-glycerol 3-phosphate (13-methyl-tetradecanoyl, iso-C15) + fa3coa,Iso-C15:0 CoA Isopentadecanoyl-CoA -> Coenzyme A + proton + 1,2-diisopentadecanoyl-sn-glycerol 3-phosphate (13-methyl-tetradecanoyl, iso-C15)  (cytosol)
   Genes: ECP02994387_RS06885
   MetaNetX MNXR28674

111. isopentadecanoyl-phosphatidate cytidylyltransferase, EC 2.7.7.41
   CTP + proton + 1,2-diisopentadecanoyl-sn-glycerol 3-phosphate (13-methyl-tetradecanoyl, iso-C15) -> CDP-1,2-diisopentadecanoylglycerol (13-methyl-tetradecanoyl, iso-C15) + Diphosphate  (cytosol)
   Genes: ECP02994387_RS16195 or ECP02994387_RS0123810
   MetaNetX MNXR80504

112. isopentadecanoyl-CDPdiacylglycerolsn-glycerol-3-phosphate 3-phosphatidyltransferase, EC 2.7.8.5
   CDP-1,2-diisopentadecanoylglycerol (13-methyl-tetradecanoyl, iso-C15) + Glycerol 3-phosphate -> CMP + proton + Phosphatidylglycerophosphate (13-methyltetradecanoyl, iso-C15)  (cytosol)
   Genes: ECP02994387_RS13310 or ECP02994387_RS16200
   MetaNetX MNXR28719

113. isopentadecanoyl-Phosphatidylglycerophosphate phosphohydrolase, EC 3.1.3.27
   Water + Phosphatidylglycerophosphate (13-methyltetradecanoyl, iso-C15) -> Phosphatidylglycerol (13-methyltetradecanoyl, iso-C15) + hydrogenphosphate  (cytosol)
   Genes: ECP02994387_RS20850 or ECP02994387_RS16675
   MetaNetX MNXR28725

114. isopentadecanoyl-CDPdiacylglycerol-serine O-phosphatidyltransferase, EC 2.7.8.8
   CDP-1,2-diisopentadecanoylglycerol (13-methyl-tetradecanoyl, iso-C15) + L-serine -> CMP + proton + Phosphatidylserine (13-methyl-tetradecanoyl, iso-C15)  (cytosol)
   Genes: ECP02994387_RS09525
   MetaNetX MNXR28686

115. isopentadecanoyl-phosphatidylserine decarboxylase, EC 4.1.1.65
   proton + Phosphatidylserine (13-methyl-tetradecanoyl, iso-C15) -> Carbon dioxide + Phosphatidylethanolamine (13-methyl-tetradecanoyl, iso-C15)  (cytosol)
   Genes: ECP02994387_RS01045
   MetaNetX MNXR28692

116. isohexadecanoyl-glycerol-3-phosphate O-acyltransferase, EC 2.3.1.15
   Glycerol 3-phosphate + proton + fa6coa,Iso-C16:0 CoA Isohexadecanoyl-CoA -> 1-isohexadecanoyl-sn-glycerol 3-phosphate (14-methyl-pentadecanoyl, iso-C16) + Coenzyme A  (cytosol)
   Genes: ECP02994387_RS01640 or (ECP02994387_RS17700 and ECP02994387_RS06710)
   MetaNetX MNXR28667

117. isohexadecanoyl-1-acylglycerol-3-phosphate O-acyltransferase, EC 2.3.1.51
   1-isohexadecanoyl-sn-glycerol 3-phosphate (14-methyl-pentadecanoyl, iso-C16) + fa6coa,Iso-C16:0 CoA Isohexadecanoyl-CoA -> Coenzyme A + proton + 1,2-diisohexadecanoyl-sn-glycerol 3-phosphate (14-methyl-pentadecanoyl, iso-C16)  (cytosol)
   Genes: ECP02994387_RS06885
   MetaNetX MNXR28676

118. isohexadecanoyl-phosphatidate cytidylyltransferase, EC 2.7.7.41
   CTP + proton + 1,2-diisohexadecanoyl-sn-glycerol 3-phosphate (14-methyl-pentadecanoyl, iso-C16) -> CDP-1,2-diisohexadecanoylglycerol (14-methyl-pentadecanoyl, iso-C16) + Diphosphate  (cytosol)
   Genes: ECP02994387_RS16195 or ECP02994387_RS0123810
   MetaNetX MNXR80506

119. isohexadecanoyl-CDPdiacylglycerolsn-glycerol-3-phosphate 3-phosphatidyltransferase, EC 2.7.8.5
   CDP-1,2-diisohexadecanoylglycerol (14-methyl-pentadecanoyl, iso-C16) + Glycerol 3-phosphate -> CMP + proton + Phosphatidylglycerophosphate (14-methylpentadecanoyl, iso-C16)  (cytosol)
   Genes: ECP02994387_RS13310 or ECP02994387_RS16200
   MetaNetX MNXR28721

120. isohexadecanoyl-Phosphatidylglycerophosphate phosphohydrolase, EC 3.1.3.27
   Water + Phosphatidylglycerophosphate (14-methylpentadecanoyl, iso-C16) -> Phosphatidylglycerol (14-methylpentadecanoyl, iso-C16) + hydrogenphosphate  (cytosol)
   Genes: ECP02994387_RS20850 or ECP02994387_RS16675
   MetaNetX MNXR28727

121. isohexadecanoyl-CDPdiacylglycerol-serine O-phosphatidyltransferase, EC 2.7.8.8
   CDP-1,2-diisohexadecanoylglycerol (14-methyl-pentadecanoyl, iso-C16) + L-serine -> CMP + proton + Phosphatidylserine (14-methyl-pentadecanoyl, iso-C16)  (cytosol)
   Genes: ECP02994387_RS09525
   MetaNetX MNXR28688

122. isohexadecanoyl-phosphatidylserine decarboxylase, EC 4.1.1.65
   proton + Phosphatidylserine (14-methyl-pentadecanoyl, iso-C16) -> Carbon dioxide + Phosphatidylethanolamine (14-methyl-pentadecanoyl, iso-C16)  (cytosol)
   Genes: ECP02994387_RS01045
   MetaNetX MNXR28694

123. isoheptadecanoyl-glycerol-3-phosphate O-acyltransferase, EC 2.3.1.15
   Glycerol 3-phosphate + fa11coa, Iso-C17:0 CoA Isoheptadecanoyl-CoA -> 1-isoheptadecanoyl-sn-glycerol 3-phosphate (15-methyl-hexadecanoyl, iso-C17) + Coenzyme A  (cytosol)
   Genes: ECP02994387_RS01640 or (ECP02994387_RS17700 and ECP02994387_RS06710)
   MetaNetX MNXR28662

124. isoheptadecanoyl-1-acylglycerol-3-phosphate O-acyltransferase, EC 2.3.1.51
   1-isoheptadecanoyl-sn-glycerol 3-phosphate (15-methyl-hexadecanoyl, iso-C17) + fa11coa, Iso-C17:0 CoA Isoheptadecanoyl-CoA -> Coenzyme A + 1,2-diisoheptadecanoyl-sn-glycerol 3-phosphate (15-methyl-hexadecanoyl, iso-C17)  (cytosol)
   Genes: ECP02994387_RS06885
   MetaNetX MNXR28672

125. isoheptadecanoyl-phosphatidate cytidylyltransferase, EC 2.7.7.41
   CTP + proton + 1,2-diisoheptadecanoyl-sn-glycerol 3-phosphate (15-methyl-hexadecanoyl, iso-C17) -> CDP-1,2-diisoheptadecanoylglycerol (15-methyl-hexadecanoyl, iso-C17) + Diphosphate  (cytosol)
   Genes: ECP02994387_RS16195 or ECP02994387_RS0123810
   MetaNetX MNXR80501

126. isoheptadecanoyl-CDPdiacylglycerolsn-glycerol-3-phosphate 3-phosphatidyltransferase, EC 2.7.8.5
   CDP-1,2-diisoheptadecanoylglycerol (15-methyl-hexadecanoyl, iso-C17) + Glycerol 3-phosphate -> CMP + proton + Phosphatidylglycerophosphate (15-methyl-hexadecanoyl, iso-C17)  (cytosol)
   Genes: ECP02994387_RS16200 or ECP02994387_RS13310
   MetaNetX MNXR28716

127. isoheptadecanoyl-Phosphatidylglycerophosphate phosphohydrolase, EC 3.1.3.27
   Water + Phosphatidylglycerophosphate (15-methyl-hexadecanoyl, iso-C17) -> Phosphatidylglycerol (15-methyl-hexadecanoyl, iso-C17) + hydrogenphosphate  (cytosol)
   Genes: ECP02994387_RS20850 or ECP02994387_RS16675
   MetaNetX MNXR28722

128. isoheptadecanoyl-CDPdiacylglycerol-serine O-phosphatidyltransferase, EC 2.7.8.8
   CDP-1,2-diisoheptadecanoylglycerol (15-methyl-hexadecanoyl, iso-C17) + L-serine -> CMP + proton + Phosphatidylserine (15-methyl-hexadecanoyl, iso-C17)  (cytosol)
   Genes: ECP02994387_RS09525
   MetaNetX MNXR28683

129. isoheptadecanoyl-phosphatidylserine decarboxylase, EC 4.1.1.65
   proton + Phosphatidylserine (15-methyl-hexadecanoyl, iso-C17) -> Carbon dioxide + Phosphatidylethanolamine (15-methyl-hexadecanoyl, iso-C17)  (cytosol)
   Genes: ECP02994387_RS01045
   MetaNetX MNXR28689

130. Glycerol-3-Phosphate Dehydrogenase (NAD), EC 1.1.1.94
   Glycerol 3-phosphate + Nicotinamide adenine dinucleotide <-> Dihydroxyacetone phosphate + proton + Nicotinamide adenine dinucleotide - reduced  (cytosol)
   Genes: ECP02994387_RS04230
   MetaNetX MNXR2438

131. Alkaline Phosphatase, EC 3.1.3.1
   Dihydroxyacetone phosphate + Water -> glycerone + hydrogenphosphate  (cytosol)
   Genes: ECP02994387_RS21015
   MetaNetX MNXR662

132. glycerol-3-phosphate dehydrogenase (NADP), EC 1.1.1.94
   Glycerol 3-phosphate + Nicotinamide adenine dinucleotide phosphate -> Dihydroxyacetone phosphate + proton + Nicotinamide adenine dinucleotide phosphate - reduced  (cytosol)
   Genes: ECP02994387_RS04230
   Rhea 11099; KEGG R00844; MetaNetX MNXR99877

133. glycerol-3-phosphate dehydrogenase (ubiquinone-8), EC 1.1.99.5
   Glycerol 3-phosphate + Ubiquinone-8 -> Dihydroxyacetone phosphate + Ubiquinol-8  (cytosol)
   Genes: ECP02994387_RS05220 or (ECP02994387_RS11440 and ECP02994387_RS11435)
   MetaNetX MNXR69074

134. glycerol-3-phosphate dehydrogenase (menaquinone-8), EC 1.1.99.5
   Glycerol 3-phosphate + Menaquinone 8 -> Dihydroxyacetone phosphate + Menaquinol 8  (cytosol)
   Genes: ECP02994387_RS05220 or (ECP02994387_RS11440 and ECP02994387_RS11435)
   MetaNetX MNXR26706

135. glycerol-3-phosphate dehydrogenase (demethylmenaquinone-8), EC 1.1.99.5
   2-Demethylmenaquinone 8 + Glycerol 3-phosphate -> 2-Demethylmenaquinol 8 + Dihydroxyacetone phosphate  (cytosol)
   Genes: ECP02994387_RS05220 or (ECP02994387_RS11435 and ECP02994387_RS11440)
   MetaNetX MNXR69075

136. glycerol 3 phosphate dehydrogenase FAD irreversible
   Flavin adenine dinucleotide oxidized + Glycerol 3-phosphate -> Dihydroxyacetone phosphate + Flavin adenine dinucleotide reduced  (cytosol)
   Genes: ECP02994387_RS11435 or ECP02994387_RS05220 or ECP02994387_RS11440

137. Phosphatidylserine syntase (n-C14:0), EC 2.7.8.8
   CDP-1,2-ditetradecanoylglycerol + L-serine -> CMP + proton + phosphatidylserine (ditetradecanoyl, n-C14:0)  (cytosol)
   Genes: ECP02994387_RS09525
   MetaNetX MNXR69813

138. Phosphatidylserine decarboxylase (n-C14:0), EC 4.1.1.65
   proton + phosphatidylserine (ditetradecanoyl, n-C14:0) -> Carbon dioxide + phosphatidylethanolamine (ditetradecanoyl, n-C14:0)  (cytosol)
   Genes: ECP02994387_RS01045
   MetaNetX MNXR69802

139. 6-carboxyhexanoate-CoA ligase, EC 6.2.1.14
   ATP + Coenzyme A + Pimelate -> AMP + Pimeloyl-CoA + Diphosphate  (cytosol)
   MetaNetX MNXR1141

140. diacylglycerol kinase (n-C12:0), EC 2.7.1.107
   1,2-Diacyl-sn-glycerol (didodecanoyl, n-C12:0) + ATP -> ADP + proton + 1,2-didodecanoyl-sn-glycerol 3-phosphate  (cytosol)
   Genes: ECP02994387_RS01635
   MetaNetX MNXR94179

141. diacylglycerol kinase (n-C14:0), EC 2.7.1.107
   1,2-Diacyl-sn-glycerol (ditetradecanoyl, n-C14:0) + ATP -> ADP + proton + 1,2-ditetradecanoyl-sn-glycerol 3-phosphate  (cytosol)
   Genes: ECP02994387_RS01635
   MetaNetX MNXR94180

142. diacylglycerol kinase (n-C14:1), EC 2.7.1.107
   1,2-Diacyl-sn-glycerol (ditetradec-7-enoyl, n-C14:1) + ATP -> ADP + proton + 1,2-ditetradec-7-enoyl-sn-glycerol 3-phosphate  (cytosol)
   Genes: ECP02994387_RS01635
   MetaNetX MNXR94181

143. diacylglycerol kinase (n-C16:0), EC 2.7.1.107
   1,2-Diacyl-sn-glycerol (dihexadecanoyl, n-C16:0) + ATP -> ADP + proton + 1,2-dihexadecanoyl-sn-glycerol 3-phosphate  (cytosol)
   Genes: ECP02994387_RS01635
   MetaNetX MNXR82117

144. diacylglycerol kinase (n-C16:1), EC 2.7.1.107
   1,2-Diacyl-sn-glycerol (dihexadec-9-enoyl, n-C16:1) + ATP -> ADP + proton + 1,2-dihexadec-9-enoyl-sn-glycerol 3-phosphate  (cytosol)
   Genes: ECP02994387_RS01635
   MetaNetX MNXR94182

145. diacylglycerol kinase (n-C18:0), EC 2.7.1.107
   1,2-Diacyl-sn-glycerol (dioctadecanoyl, n-C18:0) + ATP -> ADP + proton + 1,2-dioctadecanoyl-sn-glycerol 3-phosphate  (cytosol)
   Genes: ECP02994387_RS01635
   MetaNetX MNXR94183

146. diacylglycerol kinase (n-C18:1), EC 2.7.1.107
   1,2-Diacyl-sn-glycerol (dioctadec-11-enoyl, n-C18:1) + ATP -> ADP + proton + 1,2-dioctadec-11-enoyl-sn-glycerol 3-phosphate  (cytosol)
   Genes: ECP02994387_RS01635
   MetaNetX MNXR94184

147. Glycerophosphodiester Phosphodiesterase (Glycerophosphocholine), EC 3.1.4.2, 3.1.4.46
   sn-Glycero-3-phosphocholine + Water -> Choline + Glycerol 3-phosphate + proton  (cytosol)
   Genes: ECP02994387_RS05110 or ECP02994387_RS11450
   Rhea 16064; KEGG R01030; MetaNetX MNXR100410

148. anteisoheptadecanoyl-Diacylglycerol kinase, EC 2.7.1.107
   1,2-Dianteisoheptadecanoyl-sn-glycerol + ATP -> ADP + proton + 1,2-dianteisoheptadecanoyl-sn-glycerol 3-phosphate (14-methyl-hexadecanoyl, anteiso-C17)  (cytosol)
   Genes: ECP02994387_RS01635
   MetaNetX MNXR28711

149. anteisopentadecanoyl-Diacylglycerol kinase, EC 2.7.1.107
   1,2-Dianteisopentadecanoyl-sn-glycerol + ATP -> ADP + proton + 1,2-dianteisopentadecanoyl-sn-glycerol 3-phosphate (12-methyl-tetradecanoyl, anteiso-C15)  (cytosol)
   Genes: ECP02994387_RS01635
   MetaNetX MNXR28714

150. isoheptadecanoyl-Diacylglycerol kinase, EC 2.7.1.107
   1,2-Diisoheptadecanoyl-sn-glycerol + ATP -> ADP + proton + 1,2-diisoheptadecanoyl-sn-glycerol 3-phosphate (15-methyl-hexadecanoyl, iso-C17)  (cytosol)
   Genes: ECP02994387_RS01635
   MetaNetX MNXR28710

151. isohexadecanoyl-Diacylglycerol kinase, EC 2.7.1.107
   1,2-Diisohexadecanoyl-sn-glycerol + ATP -> ADP + proton + 1,2-diisohexadecanoyl-sn-glycerol 3-phosphate (14-methyl-pentadecanoyl, iso-C16)  (cytosol)
   Genes: ECP02994387_RS01635
   MetaNetX MNXR28715

152. isopentadecanoyl-Diacylglycerol kinase, EC 2.7.1.107
   1,2-Diisopentadecanoyl-sn-glycerol + ATP -> ADP + proton + 1,2-diisopentadecanoyl-sn-glycerol 3-phosphate (13-methyl-tetradecanoyl, iso-C15)  (cytosol)
   Genes: ECP02994387_RS01635
   MetaNetX MNXR28713

153. isotetradecanoyl-Diacylglycerol kinase, EC 2.7.1.107
   1,2-Diisotetradecanoyl-sn-glycerol + ATP -> ADP + proton + 1,2-diisotetradecanoyl-sn-glycerol 3-phosphate (12-methyl-tridecanoyl, iso-C14)  (cytosol)
   Genes: ECP02994387_RS01635
   MetaNetX MNXR28712

154. Lysophospholipase L1 (2-acylglycerophosphoethanolamine, n-C12:0), EC 3.1.1.5
   1-Acyl-sn-glycero-3-phosphoethanolamine (n-C12:0) + Water -> laurate + sn-Glycero-3-phosphoethanolamine + proton  (cytosol)
   Genes: ECP02994387_RS03100
   MetaNetX MNXR94194

155. Glycerophosphodiester phosphodiesterase (Glycerophosphoethanolamine), EC 3.1.4.46
   sn-Glycero-3-phosphoethanolamine + Water -> Ethanolamine + Glycerol 3-phosphate + proton  (cytosol)
   Genes: ECP02994387_RS05110 or ECP02994387_RS11450
   MetaNetX MNXR2803

156. Lysophospholipase L1 (2-acylglycerophosphoethanolamine, n-C14:0), EC 3.1.1.5
   1-Acyl-sn-glycero-3-phosphoethanolamine (n-C14:0) + Water -> sn-Glycero-3-phosphoethanolamine + proton + tetradecanoate (n-C14:0)  (cytosol)
   Genes: ECP02994387_RS03100
   MetaNetX MNXR3277

157. Lysophospholipase L1 (2-acylglycerophosphoethanolamine, n-C14:1), EC 3.1.1.5
   1-Acyl-sn-glycero-3-phosphoethanolamine (n-C14:1) + Water -> sn-Glycero-3-phosphoethanolamine + proton + tetradecenoate (n-C14:1)  (cytosol)
   Genes: ECP02994387_RS03100
   MetaNetX MNXR94195

158. Lysophospholipase L1 (2-acylglycerophosphoethanolamine, n-C16:0), EC 3.1.1.5
   1-Acyl-sn-glycero-3-phosphoethanolamine (n-C16:0) + Water -> sn-Glycero-3-phosphoethanolamine + proton + Hexadecanoate (n-C16:0)  (cytosol)
   Genes: ECP02994387_RS03100
   MetaNetX MNXR3279

159. Lysophospholipase L1 (2-acylglycerophosphoethanolamine, n-C16:1), EC 3.1.1.5
   1-Acyl-sn-glycero-3-phosphoethanolamine (n-C16:1) + Water -> sn-Glycero-3-phosphoethanolamine + proton + Hexadecenoate (n-C16:1)  (cytosol)
   Genes: ECP02994387_RS03100
   MetaNetX MNXR94196

160. Lysophospholipase L1 (2-acylglycerophosphoethanolamine, n-C18:0), EC 3.1.1.5
   1-Acyl-sn-glycero-3-phosphoethanolamine (n-C18:0) + Water -> sn-Glycero-3-phosphoethanolamine + proton + octadecanoate (n-C18:0)  (cytosol)
   Genes: ECP02994387_RS03100
   MetaNetX MNXR80382

161. Lysophospholipase L1 (2-acylglycerophosphoethanolamine, n-C18:1), EC 3.1.1.5
   1-Acyl-sn-glycero-3-phosphoethanolamine (n-C18:1) + Water -> sn-Glycero-3-phosphoethanolamine + proton + octadecenoate (n-C18:1)  (cytosol)
   Genes: ECP02994387_RS03100
   MetaNetX MNXR80383

162. Lysophospholipase L1 (2-acylglycerophosphoglycerol, n-C12:0), EC 3.1.1.5
   1-Acyl-sn-glycero-3-phosphoglycerol (n-C12:0) + Water -> laurate + Glycerophosphoglycerol + proton  (cytosol)
   Genes: ECP02994387_RS03100
   MetaNetX MNXR94197

163. Glycerophosphodiester phosphodiesterase (Glycerophosphoglycerol), EC 3.1.4.46
   Glycerophosphoglycerol + Water -> Glycerol 3-phosphate + Glycerol + proton  (cytosol)
   Genes: ECP02994387_RS05110 or ECP02994387_RS11450
   MetaNetX MNXR69183

164. Lysophospholipase L1 (2-acylglycerophosphoglycerol, n-C14:0), EC 3.1.1.5
   1-Acyl-sn-glycero-3-phosphoglycerol (n-C14:0) + Water -> Glycerophosphoglycerol + proton + tetradecanoate (n-C14:0)  (cytosol)
   Genes: ECP02994387_RS03100
   MetaNetX MNXR94198

165. Lysophospholipase L1 (2-acylglycerophosphoglycerol, n-C14:1), EC 3.1.1.5
   1-Acyl-sn-glycero-3-phosphoglycerol (n-C14:1) + Water -> Glycerophosphoglycerol + proton + tetradecenoate (n-C14:1)  (cytosol)
   Genes: ECP02994387_RS03100
   MetaNetX MNXR94199

166. Lysophospholipase L1 (2-acylglycerophosphoglycerol, n-C16:0), EC 3.1.1.5
   1-Acyl-sn-glycero-3-phosphoglycerol (n-C16:0) + Water -> Glycerophosphoglycerol + proton + Hexadecanoate (n-C16:0)  (cytosol)
   Genes: ECP02994387_RS03100
   MetaNetX MNXR94200

167. Lysophospholipase L1 (2-acylglycerophosphoglycerol, n-C16:1), EC 3.1.1.5
   1-Acyl-sn-glycero-3-phosphoglycerol (n-C16:1) + Water -> Glycerophosphoglycerol + proton + Hexadecenoate (n-C16:1)  (cytosol)
   Genes: ECP02994387_RS03100
   MetaNetX MNXR94201

168. Lysophospholipase L1 (2-acylglycerophosphoglycerol, n-C18:0), EC 3.1.1.5
   1-Acyl-sn-glycero-3-phosphoglycerol (n-C18:0) + Water -> Glycerophosphoglycerol + proton + octadecanoate (n-C18:0)  (cytosol)
   Genes: ECP02994387_RS03100
   MetaNetX MNXR94202

169. Lysophospholipase L1 (2-acylglycerophosphoglycerol, n-C18:1), EC 3.1.1.5
   1-Acyl-sn-glycero-3-phosphoglycerol (n-C18:1) + Water -> Glycerophosphoglycerol + proton + octadecenoate (n-C18:1)  (cytosol)
   Genes: ECP02994387_RS03100
   MetaNetX MNXR69346

170. Lysophospholipase L2 (2-acylglycerophosphotidate, n-C12:0), EC 3.1.1.5
   2-dodecanoyl-sn-glycerol 3-phosphate + Water -> laurate + Glycerol 3-phosphate + 2 proton  (cytosol)
   Genes: ECP02994387_RS03100
   MetaNetX MNXR69347

171. Lysophospholipase L2 (2-acylglycerophosphotidate, n-C14:0), EC 3.1.1.5
   2-tetradecanoyl-sn-glycerol 3-phosphate + Water -> Glycerol 3-phosphate + 2 proton + tetradecanoate (n-C14:0)  (cytosol)
   Genes: ECP02994387_RS03100
   MetaNetX MNXR69348

172. Lysophospholipase L2 (2-acylglycerophosphotidate, n-C14:1), EC 3.1.1.5
   2-tetradec-7-enoyl-sn-glycerol 3-phosphate + Water -> Glycerol 3-phosphate + 2 proton + tetradecenoate (n-C14:1)  (cytosol)
   Genes: ECP02994387_RS03100
   MetaNetX MNXR69349

173. Lysophospholipase L2 (2-acylglycerophosphotidate, n-C16:0), EC 3.1.1.5
   2-hexadecanoyl-sn-glycerol 3-phosphate + Water -> Glycerol 3-phosphate + 2 proton + Hexadecanoate (n-C16:0)  (cytosol)
   Genes: ECP02994387_RS03100
   MetaNetX MNXR83224

174. Lysophospholipase L2 (2-acylglycerophosphotidate, n-C16:1), EC 3.1.1.5
   2-hexadec-9-enoyl-sn-glycerol 3-phosphate + Water -> Glycerol 3-phosphate + 2 proton + Hexadecenoate (n-C16:1)  (cytosol)
   Genes: ECP02994387_RS03100
   MetaNetX MNXR80385

175. Lysophospholipase L2 (2-acylglycerophosphotidate, n-C18:0), EC 3.1.1.5
   2-octadecanoyl-sn-glycerol 3-phosphate + Water -> Glycerol 3-phosphate + 2 proton + octadecanoate (n-C18:0)  (cytosol)
   Genes: ECP02994387_RS03100
   MetaNetX MNXR83225

176. Lysophospholipase L2 (2-acylglycerophosphotidate, n-C18:1), EC 3.1.1.5
   2-octadec-11-enoyl-sn-glycerol 3-phosphate + Water -> Glycerol 3-phosphate + 2 proton + octadecenoate (n-C18:1)  (cytosol)
   Genes: ECP02994387_RS03100
   MetaNetX MNXR69352

177. Lysophospholipase L2 (2-acylglycerophosphoethanolamine, n-C12:0), EC 3.1.1.5
   2-Acyl-sn-glycero-3-phosphoethanolamine (n-C12:0) + Water -> laurate + sn-Glycero-3-phosphoethanolamine + proton  (cytosol)
   Genes: ECP02994387_RS03100
   MetaNetX MNXR94217

178. Lysophospholipase L2 (2-acylglycerophosphoethanolamine, n-C14:0), EC 3.1.1.5
   2-Acyl-sn-glycero-3-phosphoethanolamine (n-C14:0) + Water -> sn-Glycero-3-phosphoethanolamine + proton + tetradecanoate (n-C14:0)  (cytosol)
   Genes: ECP02994387_RS03100
   MetaNetX MNXR3312

179. Lysophospholipase L2 (2-acylglycerophosphoethanolamine, n-C14:1), EC 3.1.1.5
   2-Acyl-sn-glycero-3-phosphoethanolamine (n-C14:1) + Water -> sn-Glycero-3-phosphoethanolamine + proton + tetradecenoate (n-C14:1)  (cytosol)
   Genes: ECP02994387_RS03100
   MetaNetX MNXR94218

180. Lysophospholipase L2 (2-acylglycerophosphoethanolamine, n-C16:0), EC 3.1.1.5
   2-Acyl-sn-glycero-3-phosphoethanolamine (n-C16:0) + Water -> sn-Glycero-3-phosphoethanolamine + proton + Hexadecanoate (n-C16:0)  (cytosol)
   Genes: ECP02994387_RS03100
   MetaNetX MNXR69370

181. Lysophospholipase L2 (2-acylglycerophosphoethanolamine, n-C16:1), EC 3.1.1.5
   2-Acyl-sn-glycero-3-phosphoethanolamine (n-C16:1) + Water -> sn-Glycero-3-phosphoethanolamine + proton + Hexadecenoate (n-C16:1)  (cytosol)
   Genes: ECP02994387_RS03100
   MetaNetX MNXR94219

182. Lysophospholipase L2 (2-acylglycerophosphoethanolamine, n-C18:0), EC 3.1.1.5
   2-Acyl-sn-glycero-3-phosphoethanolamine (n-C18:0) + Water -> sn-Glycero-3-phosphoethanolamine + proton + octadecanoate (n-C18:0)  (cytosol)
   Genes: ECP02994387_RS03100
   MetaNetX MNXR69371

183. Lysophospholipase L2 (2-acylglycerophosphoethanolamine, n-C18:1), EC 3.1.1.5
   2-Acyl-sn-glycero-3-phosphoethanolamine (n-C18:1) + Water -> sn-Glycero-3-phosphoethanolamine + proton + octadecenoate (n-C18:1)  (cytosol)
   Genes: ECP02994387_RS03100
   MetaNetX MNXR94220

184. Lysophospholipase L2 (2-acylglycerophosphoglycerol, n-C12:0), EC 3.1.1.5
   2-Acyl-sn-glycero-3-phosphoglycerol (n-C12:0) + Water -> laurate + Glycerophosphoglycerol + proton  (cytosol)
   Genes: ECP02994387_RS03100
   MetaNetX MNXR94221

185. Lysophospholipase L2 (2-acylglycerophosphoglycerol, n-C14:0), EC 3.1.1.5
   2-Acyl-sn-glycero-3-phosphoglycerol (n-C14:0) + Water -> Glycerophosphoglycerol + proton + tetradecanoate (n-C14:0)  (cytosol)
   Genes: ECP02994387_RS03100
   MetaNetX MNXR94222

186. Lysophospholipase L2 (2-acylglycerophosphoglycerol, n-C14:1), EC 3.1.1.5
   2-Acyl-sn-glycero-3-phosphoglycerol (n-C14:1) + Water -> Glycerophosphoglycerol + proton + tetradecenoate (n-C14:1)  (cytosol)
   Genes: ECP02994387_RS03100
   MetaNetX MNXR94223

187. Lysophospholipase L2 (2-acylglycerophosphoglycerol, n-C16:0), EC 3.1.1.5
   2-Acyl-sn-glycero-3-phosphoglycerol (n-C16:0) + Water -> Glycerophosphoglycerol + proton + Hexadecanoate (n-C16:0)  (cytosol)
   Genes: ECP02994387_RS03100
   MetaNetX MNXR94224

188. Lysophospholipase L2 (2-acylglycerophosphoglycerol, n-C16:1), EC 3.1.1.5
   2-Acyl-sn-glycero-3-phosphoglycerol (n-C16:1) + Water -> Glycerophosphoglycerol + proton + Hexadecenoate (n-C16:1)  (cytosol)
   Genes: ECP02994387_RS03100
   MetaNetX MNXR94225

189. Lysophospholipase L2 (2-acylglycerophosphoglycerol, n-C18:0), EC 3.1.1.5
   2-Acyl-sn-glycero-3-phosphoglycerol (n-C18:0) + Water -> Glycerophosphoglycerol + proton + octadecanoate (n-C18:0)  (cytosol)
   Genes: ECP02994387_RS03100
   MetaNetX MNXR94226

190. Lysophospholipase L2 (2-acylglycerophosphoglycerol, n-C18:1), EC 3.1.1.5
   2-Acyl-sn-glycero-3-phosphoglycerol (n-C18:1) + Water -> Glycerophosphoglycerol + proton + octadecenoate (n-C18:1)  (cytosol)
   Genes: ECP02994387_RS03100
   MetaNetX MNXR94227

Subsystem: Glycerophospholipid metabolism